One subsystem of AGORA2 Klebsiella pneumoniae 500 1420, a genome-scale metabolic model of Klebsiella pneumoniae 500 1420, version 2.01: 5 reactions and 7 genes.
Reactions are grouped by the subsystem they have in other AGORA2 strains.

- CMP-N-acetyl-beta-neuraminate(2-) + ganglioside GM1 <=> CMP + GD1b + proton in the cytoplasm. GD1b synthase, encoded by J052_RS20725 or WP_004144656.1.
- N-Acetyl-D-galactosaminyl-1,4-beta-N-acetylneuraminyl-2,3-alpha-D- galactosyl-1,4-beta-D-glucosylceramide + CMP-N-acetyl-beta-neuraminate(2-) <=> CMP + GD2 + proton in the cytoplasm. GD2 synthase, encoded by WP_004144656.1 or J052_RS20725.
- CMP-N-acetyl-beta-neuraminate(2-) + GT1a <=> CMP + GQ1 + proton in the cytoplasm. GQ1 synthase, encoded by J052_RS20725 or WP_004144656.1.
- CMP-N-acetyl-beta-neuraminate(2-) + N-acetylneuraminosyl-D-galactosyl-N-acetyl-D-galactosaminyl-(N-acetylneuraminosyl)-D-galactosyl-D-glucosylceramide dianion <=> CMP + GT1b + proton in the cytoplasm. GT1b synthase, encoded by WP_004144656.1 or J052_RS20725.
- GT1b + Water => N-acetylneuraminate + GD1b in the cytoplasm. Sialidase, Cytosol (Neu2), encoded by J052_RS05640 or J052_RS04770 or J052_RS11505 or WP_002912825.1 or WP_004151964.1.

Subsystem: O-glycan degradation